NausubeliERTm6 (maureencarey/paradigm): Lipids
Organism: an organism or community that the file does not name
10 reactions and 2 genes.
The model file names no subsystems; reactions are grouped by the subsystem or pathway that their identifiers have in BiGG, VMH, KEGG or MetaCyc, so a group may be only a fragment of its pathway.

1. Fatty acid  CoA ligase  Iso C140
   ATP + CoA + Fatty acid (Iso-C14:0) -> AMP + Iso C140 CoA + Diphosphate  (cytosol)
   Genes: NESG_01649-t26_1-p1
   MetaNetX MNXR99146

2. Fatty acid  CoA ligase  anteiso C150
   ATP + CoA + Fatty acid (Anteiso-C15:0) -> AMP + Anteiso C150 CoA + Diphosphate  (cytosol)
   Genes: NESG_01649-t26_1-p1
   MetaNetX MNXR99152

3. Fatty acid  CoA ligase  Iso C160
   ATP + CoA + Fatty acid (iso-C16:0) -> AMP + Iso C160 CoA + Diphosphate  (cytosol)
   Genes: NESG_01649-t26_1-p1
   MetaNetX MNXR99154

4. Fatty acid  CoA ligase  Iso C170
   ATP + CoA + Fatty acid (Iso-C17:0) -> AMP + Iso C170 CoA + Diphosphate  (cytosol)
   Genes: NESG_01649-t26_1-p1
   MetaNetX MNXR99160

5. Fatty acid  CoA ligase  anteiso C170
   ATP + CoA + Fatty acid (Anteiso-C17:0) -> AMP + Anteiso C170 CoA + Diphosphate  (cytosol)
   Genes: NESG_01649-t26_1-p1
   MetaNetX MNXR99161

6. Phosphatidate cytidylyltransferase
   0.01 1 2 diacyl sn glycerol 3 phosphate + CTP + H+ -> 0.01 CDPdiacylglycerol B subtilis + Diphosphate  (cytosol)
   Genes: NESG_00470-t26_1-p1
   MetaNetX MNXR102618

7. Fatty acid  CoA ligase  anteiso C171
   ATP + CoA + Fatty acid (Anteiso-C17:1) -> AMP + Anteiso C171 CoA + Diphosphate  (cytosol)
   Genes: NESG_01649-t26_1-p1
   MetaNetX MNXR99163

8. Fatty acid  CoA ligase  Iso C161
   ATP + CoA + Fatty acid (Iso-C16:1) -> AMP + Iso C161 CoA + Diphosphate  (cytosol)
   Genes: NESG_01649-t26_1-p1
   MetaNetX MNXR99157

9. Fatty acid  CoA ligase  Iso C150
   ATP + CoA + Fatty acid (Iso-C15:0) -> AMP + Iso C150 CoA + Diphosphate  (cytosol)
   Genes: NESG_01649-t26_1-p1
   MetaNetX MNXR99151

10. Fatty acid  CoA ligase  Iso C171
   ATP + CoA + Fatty acid (Iso-C17:1) -> AMP + Iso C171 CoA + Diphosphate  (cytosol)
   Genes: NESG_01649-t26_1-p1
   MetaNetX MNXR99162

Genes: NESG_01649-t26_1-p1, NESG_00470-t26_1-p1